Chlamydomonas_reinhardtii_SEED_model (FarukEfe/McMasterU-iGEM-2025-Modelling): Exchange and demand reactions
Organism: Chlamydomonas reinhardtii
18 reactions.

Boundary reactions, mitochondria_0, both ways: S-Adenosyl-4-methylthio-2-oxobutanoate.

Boundary reactions, extracellular_0, both ways: K+; Sulfate; H2O; CO2; O2; Urea; H+; Cl-; Nitrite; Nitrate; Phosphate; Sucrose; NH3; CO; hn.

Boundary reactions, cytosol_0, both ways: S-Adenosyl-4-methylthio-2-oxobutanoate; Biomass.